One subsystem of SRR9275068.asm1 (Gibbons-Lab/2021_microbiome_course_data), a genome-scale metabolic model of an organism or community that the file does not name: 73 reactions and 1 gene.
The model file names no subsystems; reactions are grouped by the subsystem or pathway that their identifiers have in BiGG, VMH, KEGG or MetaCyc, so a group may be only a fragment of its pathway.

reaction | equation | compartment | EC | gene rule | PMID
3R  3 Hydroxyacyl CoANADP oxidoreductase | 3 oxo 4Z decenoyl CoA + H+ + NADPH <=> 3 Hydroxy 4Z decenoyl CoA + NADP+ | cytosol | - | - | -
3 hydroxyacyl Coa dehydratase   R  3 hydroxy  4Z  decenyl CoA | 3 Hydroxy 4Z decenoyl CoA <=> 2 trans 4 cis decadienoyl CoA + H2O | cytosol | - | - | -
R hydroxy phenyl acyl CoA thioesterase  C101 | 3 Hydroxy 4Z decenoyl CoA + H2O => 3 Hydroxy 4Z decenic acid + CoA + H+ | cytosol | - | k141_46_38 | -
R 3 Hydroxyacid Acyl CoA Synthetase  C101 | 3 Hydroxy 4Z decenic acid + ATP + CoA => 3 Hydroxy 4Z decenoyl CoA + AMP + Diphosphate | cytosol | - | - | -
R  Hydroxyacyl CoANADP oxidoreductase | 3 oxo 5Z tetradecenyl CoA + H+ + NADPH <=> 3 hydroxy 5Z tetradecenyl CoA + NADP+ | cytosol | - | - | -
3 hydroxyacyl Coa dehydratase   3R  3 hydroxy  5Z  tetradecenyl CoA | 3 hydroxy 5Z tetradecenyl CoA <=> H2O + Trans cis tetradeca 2 5 dienoyl CoA | cytosol | - | - | -
R hydroxy acyl CoA thioesterase  C141 | 3 hydroxy 5Z tetradecenyl CoA + H2O => 3 hydroxy 5Z tetradecenic acid + CoA + H+ | cytosol | - | k141_46_38 | -
R 3 Hydroxyacid Acyl CoA Synthetase  C141 | 3 hydroxy 5Z tetradecenic acid + ATP + CoA => 3 hydroxy 5Z tetradecenyl CoA + AMP + Diphosphate | cytosol | - | - | -
3R  3 Hydroxyacyl CoANADP oxidoreductase | 3 oxoheptanoyl CoA + H+ + NADPH <=> 3 Hydroxyheptanoyl CoA + NADP+ | cytosol | - | - | -
3 hydroxyacyl Coa dehydratase   3R  3 hydroxyheptanoyl CoA | 3 Hydroxyheptanoyl CoA <=> H2O + Hep 2 enoyl CoA | cytosol | - | - | -
R hydroxy acyl CoA thioesterase  C70 | 3 Hydroxyheptanoyl CoA + H2O => 3 hydroxyheptanoic acid + CoA + H+ | cytosol | - | k141_46_38 | -
R 3 Hydroxyacid Acyl CoA Synthetase  C70 | 3 hydroxyheptanoic acid + ATP + CoA => 3 Hydroxyheptanoyl CoA + AMP + Diphosphate | cytosol | - | - | -
3R  3 Hydroxyacyl CoANADP oxidoreductase | 3 Oxononanoyl CoA + H+ + NADPH <=> 3 Hydroxynonanoyl CoA + NADP+ | cytosol | - | - | -
3 hydroxyacyl Coa dehydratase   3R  3 hydroxynonanoyl CoA | 3 Hydroxynonanoyl CoA <=> H2O + Nona 2 enoyl CoA | cytosol | - | - | -
R hydroxy acyl CoA thioesterase  C90 | 3 Hydroxynonanoyl CoA + H2O => 3 hydroxynonanoic acid + CoA + H+ | cytosol | - | k141_46_38 | -
R 3 Hydroxyacid Acyl CoA Synthetase  C90 | 3 hydroxynonanoic acid + ATP + CoA => 3 Hydroxynonanoyl CoA + AMP + Diphosphate | cytosol | - | - | -
R  Hydroxyacyl CoANADP oxidoreductase | 3 Oxophenyldecanoyl CoA + H+ + NADPH <=> 3 Hydroxyphenyldecanoyl CoA + NADP+ | cytosol | - | - | -
3 hydroxyacyl Coa dehydratase   3R  3 hydroxyphenyldecanoyl CoA | 3 Hydroxyphenyldecanoyl CoA <=> H2O + Phenyl deca 2 enoyl CoA | cytosol | - | - | -
R hydroxy phenyl acyl CoA thioesterase  Phenyl C100 | 3 Hydroxyphenyldecanoyl CoA + H2O => 3 Hydroxy 10 phenyldecanoic acid + CoA + H+ | cytosol | - | k141_46_38 | -
R 3 Hydroxyacid Acyl CoA Synthetase  Phenyl C100 | 3 Hydroxy 10 phenyldecanoic acid + ATP + CoA => 3 Hydroxyphenyldecanoyl CoA + AMP + Diphosphate | cytosol | - | - | -
R  Hydroxyacyl CoANADP oxidoreductase | 3 Oxophenylbutanoyl CoA + H+ + NADPH <=> 3 Hydroxyphenylbutanoyl CoA + NADP+ | cytosol | - | - | -
3 hydroxyacyl Coa dehydratase   3R  3 hydroxyphenylbutanoyl CoA | 3 Hydroxyphenylbutanoyl CoA <=> H2O + 4 Phenyl but 2 enoyl CoA | cytosol | - | - | -
R hydroxy phenyl acyl CoA thioesterase  Phenyl C40 | 3 Hydroxyphenylbutanoyl CoA + H2O => 3 Hydroxyphenylbutanoic acid + CoA + H+ | cytosol | - | k141_46_38 | -
R 3 Hydroxyacid Acyl CoA Synthetase  Phenyl C40 | 3 Hydroxyphenylbutanoic acid + ATP + CoA => 3 Hydroxyphenylbutanoyl CoA + AMP + Diphosphate | cytosol | - | - | -
R  Hydroxyacyl CoANADP oxidoreductase | 3 Oxophenylpentanoyl CoA + H+ + NADPH <=> 3 Hydroxyphenylpentanoyl CoA + NADP+ | cytosol | - | - | -
3 hydroxyacyl Coa dehydratase   3R  3 hydroxyphenylpentanoyl CoA | 3 Hydroxyphenylpentanoyl CoA <=> H2O + Phenyl pent 2 enoyl CoA | cytosol | - | - | -
R hydroxy phenyl acyl CoA thioesterase  Phenyl C50 | 3 Hydroxyphenylpentanoyl CoA + H2O => 3 Hydroxy 5 phenylpentanoic acic + CoA + H+ | cytosol | - | k141_46_38 | -
R 3 Hydroxyacid Acyl CoA Synthetase  Phenyl C50 | 3 Hydroxy 5 phenylpentanoic acic + ATP + CoA => 3 Hydroxyphenylpentanoyl CoA + AMP + Diphosphate | cytosol | - | - | -
R  Hydroxyacyl CoANADP oxidoreductase | 3 Oxophenylhexanoyl CoA + H+ + NADPH <=> 3 Hydroxyphenylhexanoyl CoA + NADP+ | cytosol | - | - | -
3 hydroxyacyl Coa dehydratase   3R  3 hydroxyphenylhexanoyl CoA | 3 Hydroxyphenylhexanoyl CoA <=> H2O + Phenyl hexa 2 enoyl CoA | cytosol | - | - | -
R hydroxy phenyl acyl CoA thioesterase  Phenyl C60 | 3 Hydroxyphenylhexanoyl CoA + H2O => 3 Hydroxy 6 phenylhexanoic acid + CoA + H+ | cytosol | - | k141_46_38 | -
R 3 Hydroxyacid Acyl CoA Synthetase  Phenyl C60 | 3 Hydroxy 6 phenylhexanoic acid + ATP + CoA => 3 Hydroxyphenylhexanoyl CoA + AMP + Diphosphate | cytosol | - | - | -
R  Hydroxyacyl CoANADP oxidoreductase | 3 Oxophenylheptanoyl CoA + H+ + NADPH <=> 3 Hydroxyphenylheptanoyl CoA + NADP+ | cytosol | - | - | -
3 hydroxyacyl Coa dehydratase   3R  3 hydroxyphenylheptanoyl CoA | 3 Hydroxyphenylheptanoyl CoA <=> H2O + Phenyl hepta 2 enoyl CoA | cytosol | - | - | -
R hydroxy phenyl acyl CoA thioesterase  Phenyl C70 | 3 Hydroxyphenylheptanoyl CoA + H2O => 3 Hydroxy 7 phenylheptanoic acid + CoA + H+ | cytosol | - | k141_46_38 | -
R 3 Hydroxyacid Acyl CoA Synthetase  Phenyl C70 | 3 Hydroxy 7 phenylheptanoic acid + ATP + CoA => 3 Hydroxyphenylheptanoyl CoA + AMP + Diphosphate | cytosol | - | - | -
R  Hydroxyacyl CoANADP oxidoreductase | 3 Oxophenyloctanoyl CoA + H+ + NADPH <=> 3 Hydroxyphenyloctanoyl CoA + NADP+ | cytosol | - | - | -
3 hydroxyacyl Coa dehydratase   3R  3 hydroxyphenyloctanoyl CoA | 3 Hydroxyphenyloctanoyl CoA <=> H2O + Phenyl octa 2 enoyl CoA | cytosol | - | - | -
R hydroxy phenyl acyl CoA thioesterase  Phenyl C80 | 3 Hydroxyphenyloctanoyl CoA + H2O => 3 Hydroxy 8 phenyloctanoic acid + CoA + H+ | cytosol | - | k141_46_38 | -
R 3 Hydroxyacid Acyl CoA Synthetase  Phenyl C80 | 3 Hydroxy 8 phenyloctanoic acid + ATP + CoA => 3 Hydroxyphenyloctanoyl CoA + AMP + Diphosphate | cytosol | - | - | -
R  Hydroxyacyl CoANADP oxidoreductase | 3 Oxophenylnonanoyl CoA + H+ + NADPH <=> 3 Hydroxyphenylnonanoyl CoA + NADP+ | cytosol | - | - | -
3 hydroxyacyl Coa dehydratase   3R  3 hydroxyphenylnonanoyl CoA | 3 Hydroxyphenylnonanoyl CoA <=> H2O + Phenyl nona 2 enoyl CoA | cytosol | - | - | -
R hydroxy phenyl acyl CoA thioesterase  Phenyl C90 | 3 Hydroxyphenylnonanoyl CoA + H2O => 3 Hydroxy 9 phenylnonanoic acid + CoA + H+ | cytosol | - | k141_46_38 | -
R 3 Hydroxyacid Acyl CoA Synthetase  Phenyl C90 | 3 Hydroxy 9 phenylnonanoic acid + ATP + CoA => 3 Hydroxyphenylnonanoyl CoA + AMP + Diphosphate | cytosol | - | - | -
R  Hydroxyacyl CoANADP oxidoreductase | 3 Oxo 6 acetylthiohexanoyl CoA + H+ + NADPH <=> 3 Hydroxy 6 acetylthiohexanoyl CoA + NADP+ | cytosol | - | - | -
3 hydroxyacyl Coa dehydratase   3R  3 hydroxy 6 acetylthiohexanoyl CoA | 3 Hydroxy 6 acetylthiohexanoyl CoA <=> 6 acetylthiohex 2 enoyl CoA + H2O | cytosol | - | - | -
R hydroxy acetylthio acyl CoA thioesterase  Acetylthio C60 | 3 Hydroxy 6 acetylthiohexanoyl CoA + H2O => 3 Hydroxy 6acetylthiohexanoic acid + CoA + H+ | cytosol | - | k141_46_38 | -
R 3 Hydroxyacid Acyl CoA Synthetase  Acetylthio C60 | 3 Hydroxy 6acetylthiohexanoic acid + ATP + CoA => 3 Hydroxy 6 acetylthiohexanoyl CoA + AMP + Diphosphate | cytosol | - | - | -
R 3 Hydroxyacid Acyl CoA Synthetase  C100 | 3 hydroxydecanoic acid + ATP + CoA => (R)-Hydroxydecanoyl-CoA + AMP + Diphosphate | cytosol | - | - | -
R hydroxy acyl CoA thioesterase  C100 | (R)-Hydroxydecanoyl-CoA + H2O => 3 hydroxydecanoic acid + CoA + H+ | cytosol | - | k141_46_38 | -
R 3 Hydroxyacid Acyl CoA Synthetase  C120 | 3 Hydroxydodecanoic acid + ATP + CoA => (R)-3-Hydroxydodecanoyl-CoA + AMP + Diphosphate | cytosol | - | - | -
R hydroxy acyl CoA thioesterase  C120 | (R)-3-Hydroxydodecanoyl-CoA + H2O => 3 Hydroxydodecanoic acid + CoA + H+ | cytosol | - | k141_46_38 | -
R 3 Hydroxyacid Acyl CoA Synthetase  C121 | 3 Hydroxydodecanoic 5 en acid + ATP + CoA => (R)-Hydroxydodecanoyl-5-en-CoA + AMP + Diphosphate | cytosol | - | - | -
R hydroxy acyl CoA thioesterase  C121 | (R)-Hydroxydodecanoyl-5-en-CoA + H2O => 3 Hydroxydodecanoic 5 en acid + CoA + H+ | cytosol | - | k141_46_38 | -
R 3 Hydroxyacid Acyl CoA Synthetase  C121d6 | 3 Hydroxydodecanoic 6 en acid + ATP + CoA => 3 hydroxy 6Z dodedecenyl CoA + AMP + Diphosphate | cytosol | - | - | -
R hydroxy acyl CoA thioesterase  C121d6 | 3 hydroxy 6Z dodedecenyl CoA + H2O => 3 Hydroxydodecanoic 6 en acid + CoA + H+ | cytosol | - | k141_46_38 | -
R 3 Hydroxyacid Acyl CoA Synthetase  C140 | 3 Hydroxytetradecanoic acid + ATP + CoA => (R)-3-hydroxytetradecanoyl-coa + AMP + Diphosphate | cytosol | - | - | -
R hydroxy acyl CoA thioesterase  C140 | (R)-3-hydroxytetradecanoyl-coa + H2O => 3 Hydroxytetradecanoic acid + CoA + H+ | cytosol | - | k141_46_38 | -
R 3 Hydroxyacid Acyl CoA Synthetase  C141 | 3 hydroxy cis myristol 7 en + ATP + CoA => (R)-3-hydroxy-cis-myristol-7-eoyl-CoA + AMP + Diphosphate | cytosol | - | - | -
R hydroxy acyl CoA thioesterase  C141 | (R)-3-hydroxy-cis-myristol-7-eoyl-CoA + H2O => 3 hydroxy cis myristol 7 en + CoA + H+ | cytosol | - | k141_46_38 | -
R 3 Hydroxyacid Acyl CoA Synthetase  C142 | 3 hydroxy 5Z 8Z tetradecedienic acid + ATP + CoA => 3 hydroxy 5Z 8Z tetradecedienyl CoA + AMP + Diphosphate | cytosol | - | - | -
3 hydroxyacyl Coa dehydratase   3R  3 hydroxy 5Z 8Z  tetradecedienyl CoA | 3 hydroxy 5Z 8Z tetradecedienyl CoA <=> H2O + Trans cis cis tetradec 2 5 8 trienoyl CoA | cytosol | - | - | -
R hydroxy acyl CoA thioesterase  C142 | 3 hydroxy 5Z 8Z tetradecedienyl CoA + H2O => 3 hydroxy 5Z 8Z tetradecedienic acid + CoA + H+ | cytosol | - | k141_46_38 | -
R 3 Hydroxyacid Acyl CoA Synthetase  C160 | 3 Hydroxyhexadecanoic acid + ATP + CoA => 3 Hydroxyhexadecanoyl CoA + AMP + Diphosphate | cytosol | - | - | -
R hydroxy acyl CoA thioesterase  C160 | 3 Hydroxyhexadecanoyl CoA + H2O => 3 Hydroxyhexadecanoic acid + CoA + H+ | cytosol | - | k141_46_38 | -
R 3 Hydroxyacid Acyl CoA Synthetase  C50 | 3 Hydroxypentanoic acid + ATP + CoA => 3 Hydroxpypentoyl CoA + AMP + Diphosphate | cytosol | - | - | -
R hydroxy acyl CoA thioesterase  C50 | 3 Hydroxpypentoyl CoA + H2O => 3 Hydroxypentanoic acid + CoA + H+ | cytosol | - | k141_46_38 | -
R 3 Hydroxyacid Acyl CoA Synthetase  C60 | 3 hydroxyhexanoic acid + ATP + CoA => (R)-Hydroxyhexanoyl-CoA + AMP + Diphosphate | cytosol | - | - | -
R hydroxy acyl CoA thioesterase  C60 | (R)-Hydroxyhexanoyl-CoA + H2O => 3 hydroxyhexanoic acid + CoA + H+ | cytosol | - | k141_46_38 | -
R 3 Hydroxyacid Acyl CoA Synthetase  C80 | 3 hydroxyoctanoic acid + ATP + CoA => (R)-Hydroxyoctanoyl-CoA + AMP + Diphosphate | cytosol | - | - | -
R hydroxy acyl CoA thioesterase  C80 | (R)-Hydroxyoctanoyl-CoA + H2O => 3 hydroxyoctanoic acid + CoA + H+ | cytosol | - | k141_46_38 | -
R 3 Hydroxyacid Acyl CoA Synthetase  Acetylthio C40 | 3 Hydroxy 4 acetylthiobutanoic acid + ATP + CoA => 3 Hydroxy 4 acetylthiobutanyl CoA + AMP + Diphosphate | cytosol | - | - | -
R hydroxy acetylthio acyl CoA thioesterase  Acetylthio C40 | 3 Hydroxy 4 acetylthiobutanyl CoA + H2O => 3 Hydroxy 4 acetylthiobutanoic acid + CoA + H+ | cytosol | - | k141_46_38 | -

Subsystem: PHAs Metabolism